2702.108 (emmamglass/Gardnerella_Pangenome): Purine metabolism
Organism: Gardnerella vaginalis
70 reactions and 75 genes.
The model file names no subsystems; reactions are grouped by the subsystem or pathway that their identifiers have in BiGG, VMH, KEGG or MetaCyc, so a group may be only a fragment of its pathway.
The model names genes by KEGG entries, such as ter:Tery_3412. These are probably homologs, not this organism's own genes.

- ATP → cAMP + PPi + H+ in the cytosol. Adenylate Cyclase, Nucleus (EC 4.6.1.1), encoded by ter:Tery_3412 or aba:Acid345_2395 or lfs:HFV01_24045 or arp:NIES39_A07050.
- GTP → cGMP + PPi + H+ in the cytosol. Guanylate Cyclase, Nucleus (EC 4.6.1.1, 4.6.1.2), encoded by ter:Tery_3412 or aba:Acid345_2395 or lfs:HFV01_24045 or arp:NIES39_A07050.
- GDP + trdrd ⇌ H2O + dGDP + trdox in the cytosol. 2'-Deoxyguanosine 5'-diphosphate:oxidized-thioredoxin (EC 1.17.4.1), encoded by jpo:G7058_09485 or gva:HMPREF0424_0177 or gva:HMPREF0424_0176 or kcr:Kcr_0134.
- dGMP + ATP + H+ ⇌ ADP + dGDP in the cytosol. Dgmp Phosphotransferase (EC 2.7.4.12, 2.7.4.8), encoded by gva:HMPREF0424_0915.
- Phosphoenolpyruvate + H+ + dGDP ⇌ Pyruvate + dGTP in the cytosol. dATP:pyruvate O2-phosphotransferase (EC 2.7.1.40), encoded by gva:HMPREF0424_0607.
- GDP + Phosphoenolpyruvate + H+ ⇌ Pyruvate + GTP in the cytosol. GTP:pyruvate 2-O-phosphotransferase (EC 2.7.1.40), encoded by gva:HMPREF0424_0607.
- Phosphoenolpyruvate + H+ + dADP ⇌ Pyruvate + dATP in the cytosol. dATP:pyruvate 2-O-phosphotransferase (EC 2.7.1.40), encoded by gva:HMPREF0424_0607.
- H2O + dGTP → PPi + 2 H+ + dGMP in the cytosol. 2'-Deoxyguanosine 5'-triphosphate diphosphohydrolase (EC 3.6.1.-, 3.6.1.19), encoded by cst:CLOST_0588 or gva:HMPREF0424_0340.
- H2O + dGMP → Deoxyguanosine + Phosphate in the cytosol. 2'-Deoxyguanosine 5'-monophosphate phosphohydrolase (EC 3.1.3.5), encoded by bana:BARAN1_0251.
- H2O + dGTP ⇌ Triphosphate + Deoxyguanosine + H+ in the cytosol. dGTP triphosphohydrolase (EC 3.1.5.1), encoded by gva:HMPREF0424_1051.
- ADP + trdrd ⇌ dADP + H2O + trdox in the cytosol. 2'-Deoxyadenosine 5'-diphosphate:oxidized-thioredoxin (EC 1.17.4.1), encoded by jpo:G7058_09485 or gva:HMPREF0424_0177 or gva:HMPREF0424_0176 or kcr:Kcr_0134.
- ATP + H+ + dAMP ⇌ ADP + dADP in the cytosol. Atp:Damp Phosphotransferase (EC 2.7.4.11, 2.7.4.3), encoded by gva:HMPREF0424_0272.
- APS + PPi → Sulfate + ATP in the cytosol. Sulfate Adenylyltransferase (EC 2.7.7.4), encoded by rpe:RPE_1761 or abq:ABAZ39_06030 or pmob:HG718_01310 or azt:TSH58p_03810 or pcay:FRD00_13355.
- ATP + APS ⇌ 3-phosphoadenylylsulfate + ADP + H+ in the cytosol. Adenylylsulfate Kinase (EC 2.7.1.25), encoded by rpe:RPE_1761 or abq:ABAZ39_06030 or pmob:HG718_01310 or azt:TSH58p_03810 or pcay:FRD00_13355.
- H2O + AMP ⇌ alpha-D-Ribose 5-phosphate + Adenine in the cytosol. Amp Phosphoribohydrolase (EC 3.2.2.4), encoded by xpo:XPG1_2741.
- Adenine + PRPP → PPi + AMP + H+ in the cytosol. ADENPRIBOSYLTRAN-RXN (EC 2.4.2.7, 2.4.2.8), encoded by gva:HMPREF0424_1133 or syf:Synpcc7942_2454 or gva:HMPREF0424_0834.
- Adenosine + H2O ⇌ Adenine + beta-D-Ribofuranose in the cytosol. N-Ribosyladenine Ribohydrolase (EC 3.2.2.1, 3.2.2.7), encoded by gva:HMPREF0424_0577 or gva:HMPREF0424_0319 or gva:HMPREF0424_1044.
- Inosine + H2O ⇌ HYXN + beta-D-Ribofuranose in the cytosol. Inosinase (EC 3.2.2.1, 3.2.2.2), encoded by gva:HMPREF0424_0577 or gva:HMPREF0424_0319 or gva:HMPREF0424_1044.
- HYXN + PRPP → IMP + PPi + H+ in the cytosol. Hypoxanthine Phosphoribosyltransferase (EC 2.4.2.8), encoded by gva:HMPREF0424_1133.
- H2O + NAD + IMP ⇌ NADH + H+ + XMP in the cytosol. IMP dehydrogenase (EC 1.1.1.205), encoded by gva:HMPREF0424_0814 or gva:HMPREF0424_1082.
- H2O + XMP → Phosphate + Xanthosine in the cytosol. Xanthosine 5'-Phosphate Phosphohydrolase (EC 3.1.3.5), encoded by bana:BARAN1_0251.
- Xanthosine + H2O ⇌ D-Ribose + XAN in the cytosol. RXN0-363 (EC 3.2.2.1, 3.2.2.8), encoded by gva:HMPREF0424_0577 or gva:HMPREF0424_0319 or gva:HMPREF0424_1044.
- XAN + PRPP → XMP + PPi + H+ in the cytosol. Xmp:Pyrophosphate Phosphoribosyltransferase (EC 2.4.2.22, 2.4.2.8), encoded by gva:HMPREF0424_1133 or gva:HMPREF0424_0364.
- ATP + NH3 + XMP → PPi + AMP + 3 H+ + GMP in the cytosol. Gmp Synthetase (EC 6.3.4.1, 6.3.5.2), encoded by gva:HMPREF0424_0626.
- GMP + ATP + H+ ⇌ GDP + ADP in the cytosol. Guanylate Kinase (EC 2.7.4.8), encoded by gva:HMPREF0424_0915.
- H2O + GMP ⇌ Phosphate + Guanosine in the cytosol. 5'-AMP nucleotidase (EC 3.1.3.5), encoded by bana:BARAN1_0251.
- Guanosine + H2O ⇌ Guanine + beta-D-Ribofuranose in the cytosol. Guanosine ribohydrolase (EC 3.2.2.1), encoded by gva:HMPREF0424_0577 or gva:HMPREF0424_0319 or gva:HMPREF0424_1044.
- PRPP + Guanine → PPi + H+ + GMP in the cytosol. Diphosphate 5-Phospho-Alpha-D-Ribosyltransferase (EC 2.4.2.22, 2.4.2.7, 2.4.2.8), encoded by gva:HMPREF0424_1133 or syf:Synpcc7942_2454 or gva:HMPREF0424_0834 or gva:HMPREF0424_0364.
- H2O + H+ + Guanine → NH3 + XAN in the cytosol. Guanine Deaminase (EC 3.5.4.3), encoded by rru:Rru_A0650.
- H2O + ATP + L-Glutamine + XMP → PPi + AMP + L-Glutamate + 3 H+ + GMP in the cytosol. GMP synthase (EC 6.3.5.2), encoded by gva:HMPREF0424_0626.
- H2O + IMP ⇌ Phosphate + Inosine in the cytosol. 5'-AMP nucleotidase (EC 3.1.3.5, 3.1.3.99), encoded by bana:BARAN1_0251.
- GTP + L-Aspartate + IMP → Phosphate + GDP + 2 H+ + Adenylosuccinate in the cytosol. ADENYLOSUCCINATE-SYNTHASE-RXN (EC 6.3.4.4), encoded by gva:HMPREF0424_0115.
- Adenylosuccinate ⇌ AMP + Fumarate in the cytosol. 6-N-(1,2-dicarboxyethyl)AMP AMP-lyase (EC 4.3.2.2), encoded by gva:HMPREF0424_0707.
- SAICAR ⇌ Fumarate + AICAR in the cytosol. 6-N-(1,2-Dicarboxyethyl)Amp Amp-Lyase (EC 4.3.2.2), encoded by gva:HMPREF0424_0707.
- 10-Formyltetrahydrofolate + AICAR ⇌ FAICAR + Tetrahydrofolate in the cytosol. 10-Formyltetrahydrofolate:5'-phosphoribosyl-5-amino-4- (EC 2.1.2.3), encoded by gva:HMPREF0424_0832.
- 10-Formyltetrahydrofolate + GAR ⇌ H+ + Tetrahydrofolate + N-Formyl-GAR in the cytosol. Phosphoribosylglycinamide Formyltransferase (EC 2.1.2.2), encoded by gva:HMPREF0424_1029.
- H2O + ATP + L-Glutamine + N-Formyl-GAR → ADP + Phosphate + L-Glutamate + H+ + 5'-Phosphoribosylformylglycinamidine in the cytosol. Phosphoribosylformylglycinamidine Synthase (EC 6.3.5.3), encoded by gva:HMPREF0424_1031.
- 5'-Phosphoribosylformylglycinamidine + ATP ⇌ ADP + Phosphate + H+ + AIR in the cytosol. Phosphoribosylformylglycinamidine Cyclo-Ligase (EC 6.3.3.1), encoded by gva:HMPREF0424_1033 or clt:CM240_2724 or bpro:PMF13cell1_05378 or ruk:A4V00_16220.
- ATP + H2CO3 + AIR → 5-phosphoribosyl-5-carboxyaminoimidazole + ADP + Phosphate + 2 H+ in the cytosol. 5-Amino-1-(5-Phospho-D-Ribosyl)Imidazole:Carbon-Dioxide Ligase (Adp-Forming) (EC 6.3.4.18), encoded by gva:HMPREF0424_1039.
- FAICAR → H2O + IMP in the cytosol. IMP 1,2-hydrolase (decyclizing) (EC 2.1.2.3, 3.5.4.10), encoded by gva:HMPREF0424_0832.
- Phosphate → GDP in the cytosol. Polyribonucleotide:Phosphate Guanylyltransferase (EC 2.7.7.8), encoded by gva:HMPREF0424_0213.
- Phosphate → ADP in the cytosol. Polyribonucleotide:Phosphate Adenylyltransferase (EC 2.7.7.8), encoded by gva:HMPREF0424_0213.
- PPi → dATP in the cytosol. Deoxyadenosine 5'-Triphosphate:Dna Deoxynucleotidyltransferase (Dna-Directed) (EC 2.7.7.7), encoded by gva:HMPREF0424_0044 or sphd:HY78_02190 or gva:HMPREF0424_1271 or gva:HMPREF0424_0941 or gva:HMPREF0424_0617 or gva:HMPREF0424_0468 or sti:Sthe_0940 or mrb:Mrub_2285 or hho:HydHO_0530 or gva:HMPREF0424_1114 or rto:RTO_01860 or gva:HMPREF0424_0126.
- PPi → dGTP in the cytosol. Deoxyguanosine 5'-Triphosphate:Dna Deoxynucleotidyltransferase (Dna-Directed) (EC 2.7.7.7), encoded by gva:HMPREF0424_0044 or sphd:HY78_02190 or gva:HMPREF0424_1271 or gva:HMPREF0424_0941 or gva:HMPREF0424_0617 or gva:HMPREF0424_0468 or sti:Sthe_0940 or mrb:Mrub_2285 or hho:HydHO_0530 or gva:HMPREF0424_1114 or rto:RTO_01860 or gva:HMPREF0424_0126.
- PPi → ATP in the cytosol. AMP polynucleotidylexotransferase (EC 2.7.7.19, 2.7.7.48, 2.7.7.6), encoded by gva:HMPREF0424_0277 or gva:HMPREF0424_1169 or gva:HMPREF0424_0914 or gva:HMPREF0424_1168.
- PPi → GTP in the cytosol. Gtp:Rna Guanylyltransferase (Dna-Directed) (EC 2.7.7.48, 2.7.7.6), encoded by gva:HMPREF0424_0277 or gva:HMPREF0424_1169 or gva:HMPREF0424_0914 or gva:HMPREF0424_1168.
- dITP + H2O → dIMP + PPi + 2 H+ in the cytosol. 2'-Deoxyinosine-5'-triphosphate pyrophosphohydrolase (EC 3.6.1.-, 3.6.1.19), encoded by cst:CLOST_0588 or gva:HMPREF0424_0340.
- H2O + GTP → PPi + 2 H+ + GMP in the cytosol. GTP diphosphohydrolase (diphosphate-forming) (EC 3.6.1.19, 3.6.1.8), encoded by cst:CLOST_0588 or gva:HMPREF0424_0340.
- ITP + H2O → PPi + 2 H+ + IMP in the cytosol. Inosine 5'-triphosphate pyrophosphohydrolase (EC 3.6.1.-, 3.6.1.19, 3.6.1.8), encoded by cst:CLOST_0588 or gva:HMPREF0424_0340.
- H2O + AMP → Phosphate + Adenosine in the cytosol. 5'-Nucleotidase (EC 3.1.3.5), encoded by bana:BARAN1_0251.
- 5'-Phosphoribosyl-4-carboxy-5-aminoimidazole → 5-phosphoribosyl-5-carboxyaminoimidazole + H+ in the cytosol. 5-carboxyamino-1-(5-phospho-D-ribosyl)imidazole carboxymutase (EC 5.4.99.18), encoded by gva:HMPREF0424_1038.
- (S)-(+)-allantoin + H2O → Allantoate + H+ in the cytosol. Allantoinase (EC 3.5.2.5), encoded by gva:HMPREF0424_0775.
- H2O + 2 H+ + Allantoate ⇌ Ureidoglycine + CO2 + NH3 in the cytosol. Allantoate deiminase (EC 3.5.3.9), encoded by gva:HMPREF0424_0773.
- H2O + ATP → ADP + Phosphate + H+ in the cytosol. 3.6.4.9-RXN (EC 3.6.1.15, 3.6.1.3, 3.6.1.5), encoded by mbur:EQU24_09900 or opr:Ocepr_0567 or cmq:B840_02390 or cki:Calkr_2296.
- ATP + APS → AppppA + Sulfate + H+ in the cytosol. APS:ATP adenylyltransferase (EC 2.7.7.53), encoded by noy:EXE57_16890.
- H2O + AppppA ⇌ ATP + AMP + H+ in the cytosol. P1,P4-Bis(5'-Adenosyl)-Tetraphosphate Adenylohydrolase (EC 3.6.1.17, 3.6.1.61), encoded by pas:Pars_2202.
- ATP + ADP → Phosphate + H+ + AppppA in the cytosol. ADP:ATP adenylyltransferase (EC 2.7.7.53), encoded by noy:EXE57_16890.
- ATP + GTP ⇌ Guanosine 5'-triphosphate,3'-diphosphate + AMP + 2 H+ in the cytosol. Gtp Diphosphokinase (EC 2.7.6.5), encoded by gva:HMPREF0424_1091 or gva:HMPREF0424_0704 or gvh:HMPREF9231_0300.
- H2O + Guanosine 5'-triphosphate,3'-diphosphate → Guanosine 3',5'-bis(diphosphate) + Phosphate + H+ in the cytosol. Guanosine-5'-Triphosphate,3'-Diphosphate Pyrophosphatase (EC 3.6.1.11, 3.6.1.40), encoded by gva:HMPREF0424_0667.
- H2O + Guanosine 3',5'-bis(diphosphate) → PPi + GDP in the cytosol. Guanosine-3',5'-bis(diphosphate) 3'-pyrophosphohydrolase (EC 3.1.7.2), encoded by gva:HMPREF0424_0704.
- ATP + AMP + H+ ⇌ 2 ADP in the cytosol. Adenylokinase (EC 2.7.4.3), encoded by gva:HMPREF0424_0272.
- XppppX + H2O → H+ + XMP + XTP in the cytosol. P1,P4-Bis(5'-nucleosyl)-tetraphosphate nucleotidohydrolase (EC 3.6.1.17), encoded by pas:Pars_2202.
- XTP + H2O → PPi + 2 H+ + XMP in the cytosol. XTP pyrophosphohydrolase (EC 3.6.1.-, 3.6.1.19, 3.6.1.66), encoded by cst:CLOST_0588 or gva:HMPREF0424_0340.
- GppppG + H2O → GTP + H+ + GMP in the cytosol. Bis(5'-Nucleosyl)-Tetraphosphatase (Asymmetrical) (EC 3.6.1.17), encoded by pas:Pars_2202.
- 5-Amino-4-imidazolecarboxyamide + PRPP → AICAR + PPi + H+ in the cytosol. 1-(5'-Phosphoribosyl)-5-Amino-4-Imidazolecarboxamide:Pyrophosphate Phosphoribosyltransferase (EC 2.4.2.7), encoded by syf:Synpcc7942_2454 or gva:HMPREF0424_0834.
- ATP + L-Aspartate + 5'-Phosphoribosyl-4-carboxy-5-aminoimidazole → ADP + Phosphate + 2 H+ + SAICAR in the cytosol. Phosphoribosylaminoimidazole-Succinocarboxamide Synthetase (EC 6.3.2.6), encoded by gva:HMPREF0424_1030.
- H2O + L-Glutamine + PRPP → PPi + L-Glutamate + H+ + 5-Phosphoribosylamine in the cytosol. Glutamine Ribosylpyrophosphate 5-Phosphate Amidotransferase (EC 2.4.2.14), encoded by gva:HMPREF0424_1032.
- 5-Phosphoribosylamine + ATP + Glycine → ADP + Phosphate + H+ + GAR in the cytosol. Phosphoribosylglycinamide Synthetase (EC 6.3.4.13), encoded by gva:HMPREF0424_1034.
- dAMP + H2O → Deoxyadenosine + Phosphate in the cytosol. 2'-Deoxyadenosine 5'-monophosphate phosphohydrolase (EC 3.1.3.5), encoded by bana:BARAN1_0251.
- ATP + Deoxyadenosine ⇌ ADP + H+ + dAMP in the cytosol. ATP:deoxyadenosine 5'-phosphotransferase (EC 2.7.1.76), no gene assigned.

Genes: gva:HMPREF0424_0915, ter:Tery_3412, aba:Acid345_2395, lfs:HFV01_24045, arp:NIES39_A07050, gva:HMPREF0424_1133, syf:Synpcc7942_2454, gva:HMPREF0424_0834, gva:HMPREF0424_0364, gva:HMPREF0424_0577, gva:HMPREF0424_0319, gva:HMPREF0424_1044, jpo:G7058_09485, gva:HMPREF0424_0177, gva:HMPREF0424_0176, kcr:Kcr_0134, rpe:RPE_1761, abq:ABAZ39_06030, pmob:HG718_01310, azt:TSH58p_03810, pcay:FRD00_13355, gva:HMPREF0424_0814, gva:HMPREF0424_1082, xpo:XPG1_2741, gva:HMPREF0424_0213, gva:HMPREF0424_0044, sphd:HY78_02190, gva:HMPREF0424_1271, gva:HMPREF0424_0941, gva:HMPREF0424_0617, gva:HMPREF0424_0468, sti:Sthe_0940, mrb:Mrub_2285, hho:HydHO_0530, gva:HMPREF0424_1114, rto:RTO_01860, gva:HMPREF0424_0126, gva:HMPREF0424_0277, gva:HMPREF0424_1169, gva:HMPREF0424_0914, gva:HMPREF0424_1168, cst:CLOST_0588, gva:HMPREF0424_0340, bana:BARAN1_0251, gva:HMPREF0424_1038, gva:HMPREF0424_0775, gva:HMPREF0424_1029, mbur:EQU24_09900, opr:Ocepr_0567, cmq:B840_02390, cki:Calkr_2296, noy:EXE57_16890, gva:HMPREF0424_1091, gva:HMPREF0424_0704, gvh:HMPREF9231_0300, gva:HMPREF0424_1033, clt:CM240_2724, bpro:PMF13cell1_05378, ruk:A4V00_16220, gva:HMPREF0424_0607, gva:HMPREF0424_0272, gva:HMPREF0424_1051, pas:Pars_2202, gva:HMPREF0424_0667, gva:HMPREF0424_1034, gva:HMPREF0424_0832, gva:HMPREF0424_1039, gva:HMPREF0424_0707, gva:HMPREF0424_0115, gva:HMPREF0424_1030, gva:HMPREF0424_0773, gva:HMPREF0424_1032, gva:HMPREF0424_1031, rru:Rru_A0650, gva:HMPREF0424_0626